Pathway: alpha-Linolenic acid metabolism - Sphingomonas sp. CL5.1
KEGG pathway spcl00592
Organism: Sphingomonas sp. CL5.1 (Prokaryotes > Bacteria > Alphaproteobacteria > Sphingomonas)
Genes are placed on KEGG's reference pathway by orthology. The organism may not use every step.
Class: Metabolism > Lipid metabolism

[Reactions]
  3-Oxo-OPC8-CoA => OPC6-CoA. OPC6-CoA + Acetyl-CoA <=> CoA + 3-Oxo-OPC8-CoA (R07891, EC 2.3.1.16). Catalysed by acetyl-CoA acyltransferase: F9288_18605, F9288_18865, F9288_19860, F9288_19985.
  3-Oxo-OPC6-CoA => OPC4-CoA. OPC4-CoA + Acetyl-CoA <=> CoA + 3-Oxo-OPC6-CoA (R07895, EC 2.3.1.16). Catalysed by acetyl-CoA acyltransferase: F9288_18605, F9288_18865, F9288_19860, F9288_19985.
  3-Oxo-OPC4-CoA => (+)-7-Isojasmonic acid CoA. (+)-7-Isojasmonic acid CoA + Acetyl-CoA <=> CoA + 3-Oxo-OPC4-CoA (R07899, EC 2.3.1.16). Catalysed by acetyl-CoA acyltransferase: F9288_18605, F9288_18865, F9288_19860, F9288_19985.
